Transport in Lactobacillus johnsonii
Subsystem of Lactobacillus johnsonii strain An197 (Tjmoutinho/Lactobacillus), a genome-scale metabolic model of Lactobacillus johnsonii. It holds 92 reactions and 52 genes.
The model file names no subsystems; reactions are grouped by the subsystem or pathway that their identifiers have in BiGG, VMH, KEGG or MetaCyc, so a group may be only a fragment of its pathway.

- 2 H+ [cytosol] + H2 [cytosol] + Ubiquinone-8 [cytosol] → 2 H+ [extracellular] + Ubiquinol-8 [cytosol]. hydrogenase (ubiquinone-8: 2 protons) (EC 1.18.99.1), encoded by 33959_._305_._peg_._1185.
- H2O [cytosol] + ATP [cytosol] + L-methionine R-oxide [extracellular] → ADP [cytosol] + Phosphate [cytosol] + H+ [cytosol] + L-methionine R-oxide [cytosol]. L-methionine R-oxide transport via ABC system, encoded by 33959_._305_._peg_._1728 and 33959_._305_._peg_._1730.
- H2O [cytosol] + ATP [cytosol] + Pb [cytosol] → ADP [cytosol] + Phosphate [cytosol] + H+ [cytosol] + Pb [extracellular]. Lead (Pb+2) ABC transporter, encoded by 33959_._305_._peg_._1221 or 33959_._305_._peg_._71.
- Glycine [extracellular] + H+ [extracellular] ⇌ Glycine [cytosol] + H+ [cytosol]. glycine transport in/out via proton symport (EC 2.A.3.1.-), encoded by 33959_._305_._peg_._1 or 33959_._305_._peg_._949.
- H2O [cytosol] + ATP [cytosol] + L-alanylglycine [extracellular] → ADP [cytosol] + Phosphate [cytosol] + H+ [cytosol] + L-alanylglycine [cytosol]. oligopeptide-transporting ATPase (EC 3.6.3.23, 3.A.1.5.-), encoded by 33959_._305_._peg_._1346 or 33959_._305_._peg_._1344 or 33959_._305_._peg_._1347 or (33959_._305_._peg_._1267 or 33959_._305_._peg_._1342 or 33959_._305_._peg_._1343 or 33959_._305_._peg_._1392).
- H2O [cytosol] + ATP [cytosol] + ala-L-Thr-L [extracellular] → ADP [cytosol] + Phosphate [cytosol] + H+ [cytosol] + ala-L-Thr-L [cytosol]. Dipeptide transport via ABC system (ala-thr) (EC 3.A.1.5.-), encoded by 33959_._305_._peg_._1346 or 33959_._305_._peg_._1344 or 33959_._305_._peg_._1347 or (33959_._305_._peg_._1267 or 33959_._305_._peg_._1342 or 33959_._305_._peg_._1343 or 33959_._305_._peg_._1392).
- H2O [cytosol] + ATP [cytosol] + ala-L-glu-L [extracellular] → ADP [cytosol] + Phosphate [cytosol] + H+ [cytosol] + ala-L-glu-L [cytosol]. Dipeptide transport via ABC system (ala-glu) (EC 3.A.1.5.-), encoded by 33959_._305_._peg_._1346 or 33959_._305_._peg_._1344 or 33959_._305_._peg_._1347 or (33959_._305_._peg_._1267 or 33959_._305_._peg_._1342 or 33959_._305_._peg_._1343 or 33959_._305_._peg_._1392).
- Phosphoenolpyruvate [cytosol] + Salicin [extracellular] ⇌ Pyruvate [cytosol] + Salicin-6P [cytosol]. salicin transport via PEP:Pyr PTS, encoded by 33959_._305_._peg_._170 and 33959_._305_._peg_._816 and 33959_._305_._peg_._816 and 33959_._305_._peg_._816.
- Phosphoenolpyruvate [cytosol] + GLUM [extracellular] ⇌ Pyruvate [cytosol] + D-Glucosamine phosphate [cytosol]. D-glucosamine transport via PEP:Pyr PTS, encoded by 33959_._305_._peg_._170.
- Phosphoenolpyruvate [cytosol] + D-Fructose [extracellular] ⇌ Pyruvate [cytosol] + D-fructose-1-phosphate [cytosol]. D-fructose transport via PEP:Pyr PTS, encoded by 33959_._305_._peg_._170 and 33959_._305_._peg_._389 and 33959_._305_._peg_._389 and 33959_._305_._peg_._389.
- Phosphoenolpyruvate [cytosol] + D-Mannitol [extracellular] ⇌ Pyruvate [cytosol] + D-mannitol-1-phosphate [cytosol]. mannitol transport via PEP:Pyr PTS, encoded by 33959_._305_._peg_._170.
- Phosphoenolpyruvate [cytosol] + Maltose [extracellular] ⇌ Pyruvate [cytosol] + maltose-6-phosphate [cytosol]. maltose transport via PEP:Pyr PTS, encoded by 33959_._305_._peg_._170.
- Phosphoenolpyruvate [cytosol] + Sucrose [extracellular] ⇌ Pyruvate [cytosol] + 6-Phosphosucrose [cytosol]. sucrose transport via PEP:Pyr PTS, encoded by 33959_._305_._peg_._170 and 33959_._305_._peg_._794 and 33959_._305_._peg_._794.
- Phosphoenolpyruvate [cytosol] + Dulcose [extracellular] ⇌ Pyruvate [cytosol] + Galactitol 1-phosphate [cytosol]. Galactitol transport via PEP:Pyr PTS, encoded by 33959_._305_._peg_._1179 and 33959_._305_._peg_._170.
- Phosphoenolpyruvate [cytosol] + N-Acetyl-D-glucosamine [extracellular] ⇌ Pyruvate [cytosol] + N-Acetyl-D-glucosamine 6-phosphate [cytosol]. N-Acetyl-D-glucosamine transport via PEP:Pyr PTS, encoded by 33959_._305_._peg_._170.
- Phosphoenolpyruvate [cytosol] + Ursin [extracellular] ⇌ Pyruvate [cytosol] + Arbutin-6P [cytosol]. arbutin transport via PEP:Pyr PTS, encoded by 33959_._305_._peg_._170 and 33959_._305_._peg_._816 and 33959_._305_._peg_._816 and 33959_._305_._peg_._816.
- Phosphoenolpyruvate [cytosol] + Sorbitol [extracellular] ⇌ Pyruvate [cytosol] + Sorbitol 6-phosphate [cytosol]. D-sorbitol transport via PEP:Pyr PTS, encoded by 33959_._305_._peg_._170.
- Phosphoenolpyruvate [cytosol] + D-Mannose [extracellular] ⇌ Pyruvate [cytosol] + D-mannose-6-phosphate [cytosol]. D-mannose transport via PEP:Pyr PTS, encoded by (33959_._305_._peg_._1604 or 33959_._305_._peg_._811) or (33959_._305_._peg_._170 and 33959_._305_._peg_._812 and 33959_._305_._peg_._813 and 33959_._305_._peg_._813).
- D-Glucose [extracellular] + Phosphoenolpyruvate [cytosol] ⇌ Pyruvate [cytosol] + D-glucose-6-phosphate [cytosol]. D-glucose transport via PEP:Pyr PTS, encoded by 33959_._305_._peg_._170.
- Phosphoenolpyruvate [cytosol] + TRHL [extracellular] ⇌ Pyruvate [cytosol] + Trehalose 6-phosphate [cytosol]. trehalose transport via PEP:Pyr PTS, encoded by 33959_._305_._peg_._170.
- Phosphoenolpyruvate [cytosol] + CELB [extracellular] ⇌ Pyruvate [cytosol] + cellobiose 6-phoshate [cytosol]. cellobiose transport via PEP:Pyr PTS, encoded by ((33959_._305_._peg_._1042 or 33959_._305_._peg_._1195 or 33959_._305_._peg_._1557 or 33959_._305_._peg_._1565) and 33959_._305_._peg_._1560) or 33959_._305_._peg_._1558.
- H2O [cytosol] + ATP [cytosol] + Cd2+ [cytosol] → ADP [cytosol] + Phosphate [cytosol] + H+ [cytosol] + Cd2+ [extracellular]. Cadmium-translocating P-type ATPase (EC 3.6.3.3, 3.6.3.46, 3.A.3.-.-), encoded by 33959_._305_._peg_._1221 or 33959_._305_._peg_._71.
- H2O [cytosol] + ATP [cytosol] + Glycerol-3-phosphate [extracellular] → ADP [cytosol] + Phosphate [cytosol] + H+ [cytosol] + Glycerol-3-phosphate [cytosol]. ATP phosphohydrolase (glycerol-3-phosphate-importing) (EC 3.6.3.20, 7.6.2.j), encoded by 33959_._305_._peg_._716.
- H2O [cytosol] → H2O [extracellular]. H2Ot5, no gene assigned.
- H2O [cytosol] + ATP [cytosol] + Cys-Gly [extracellular] → ADP [cytosol] + Phosphate [cytosol] + H+ [cytosol] + Cys-Gly [cytosol]. oligopeptide-transporting ATPase (EC 3.6.3.23, 3.A.1.5.-), encoded by 33959_._305_._peg_._1346 or 33959_._305_._peg_._1344 or 33959_._305_._peg_._1347 or (33959_._305_._peg_._1267 or 33959_._305_._peg_._1342 or 33959_._305_._peg_._1343 or 33959_._305_._peg_._1392).
- L-Arginine [extracellular] + Ornithine [cytosol] ⇌ L-Arginine [cytosol] + Ornithine [extracellular]. arginine/ornithine antiporter, encoded by 33959_._305_._peg_._1073.
- H2O [cytosol] + ATP [cytosol] + Gly-Met [extracellular] → ADP [cytosol] + Phosphate [cytosol] + H+ [cytosol] + Gly-Met [cytosol]. oligopeptide-transporting ATPase (EC 3.6.3.23, 3.A.1.5.-), encoded by 33959_._305_._peg_._1346 or 33959_._305_._peg_._1344 or 33959_._305_._peg_._1347 or (33959_._305_._peg_._1267 or 33959_._305_._peg_._1342 or 33959_._305_._peg_._1343 or 33959_._305_._peg_._1392).
- H2O [cytosol] + ATP [cytosol] + Phosphate [extracellular] ⇌ ADP [cytosol] + 2 Phosphate [cytosol] + H+ [cytosol]. phosphate-transporting ATPase (EC 3.6.3.27, 3.A.1.7.-, 7.3.2.1), encoded by (33959_._305_._peg_._1069 or 33959_._305_._peg_._1070) and 33959_._305_._peg_._1066 and 33959_._305_._peg_._1067 and 33959_._305_._peg_._1068.
- H2O [cytosol] + ATP [cytosol] + L-Methionine [extracellular] → ADP [cytosol] + Phosphate [cytosol] + L-Methionine [cytosol] + H+ [cytosol]. nonpolar-amino-acid-transporting ATPase (EC 3.6.3.22), encoded by 33959_._305_._peg_._1728 and 33959_._305_._peg_._1730.
- 0.5 O2 [cytosol] + 2.5 H+ [cytosol] + Ubiquinol-8 [cytosol] → H2O [cytosol] + 2.5 H+ [extracellular] + Ubiquinone-8 [cytosol]. cytochrome oxidase bo3 (ubiquinol-8: 2.5 protons), encoded by 33959_._305_._peg_._1185 and 33959_._305_._peg_._1186.
- H2O [cytosol] + ATP [cytosol] + Zn2+ [extracellular] → ADP [cytosol] + Phosphate [cytosol] + Zn2+ [cytosol] + H+ [cytosol]. zinc transport via ABC system (EC 3.A.1.15.-, 7.2.2.s), encoded by 33959_._305_._peg_._395.
- H2O [cytosol] + ATP [cytosol] + ala-L-asp-L [extracellular] → ADP [cytosol] + Phosphate [cytosol] + H+ [cytosol] + ala-L-asp-L [cytosol]. oligopeptide-transporting ATPase (EC 3.6.3.23, 3.A.1.5.-), encoded by 33959_._305_._peg_._1346 or 33959_._305_._peg_._1344 or 33959_._305_._peg_._1347 or (33959_._305_._peg_._1267 or 33959_._305_._peg_._1342 or 33959_._305_._peg_._1343 or 33959_._305_._peg_._1392).
- H2O [cytosol] + ATP [cytosol] + Gly-Phe [extracellular] → ADP [cytosol] + Phosphate [cytosol] + H+ [cytosol] + Gly-Phe [cytosol]. Gly-Phe ABC transporters (EC 3.A.1.5.-), encoded by 33959_._305_._peg_._1346 or 33959_._305_._peg_._1344 or 33959_._305_._peg_._1347 or (33959_._305_._peg_._1267 or 33959_._305_._peg_._1342 or 33959_._305_._peg_._1343 or 33959_._305_._peg_._1392).
- H+ [extracellular] + D-Serine [extracellular] ⇌ H+ [cytosol] + D-Serine [cytosol]. D-serine transport via proton symport (EC 2.A.3.1.-), encoded by 33959_._305_._peg_._1 or 33959_._305_._peg_._949.
- L-Glutamate [extracellular] + GABA [cytosol] ⇌ L-Glutamate [cytosol] + GABA [extracellular]. 4-aminobutyrate/glutamate antiport, encoded by 33959_._305_._peg_._892.
- L-Serine [extracellular] + H+ [extracellular] ⇌ L-Serine [cytosol] + H+ [cytosol]. SERt2 (EC 2.A.42.-.-), encoded by 33959_._305_._peg_._1 or 33959_._305_._peg_._949.
- H2O [cytosol] + ATP [cytosol] + D-Methionine [extracellular] → ADP [cytosol] + Phosphate [cytosol] + H+ [cytosol] + D-Methionine [cytosol]. D-methionine transport via ABC system (EC 7.4.2.j), encoded by 33959_._305_._peg_._1728 and 33959_._305_._peg_._1730.
- H2O [cytosol] + ATP [cytosol] + Butyro-betaine [extracellular] → ADP [cytosol] + Phosphate [cytosol] + H+ [cytosol] + Butyro-betaine [cytosol]. Butyro-betaine ABC transport, encoded by 33959_._305_._peg_._1050 and 33959_._305_._peg_._1051 and 33959_._305_._peg_._1051.
- H2O [cytosol] + ATP [cytosol] + Gly-Cys [extracellular] → ADP [cytosol] + Phosphate [cytosol] + H+ [cytosol] + Gly-Cys [cytosol]. Gly-Cys ABC transporters (EC 3.A.1.5.-), encoded by 33959_._305_._peg_._1346 or 33959_._305_._peg_._1344 or 33959_._305_._peg_._1347 or (33959_._305_._peg_._1267 or 33959_._305_._peg_._1342 or 33959_._305_._peg_._1343 or 33959_._305_._peg_._1392).
- H+ [extracellular] + XAN [extracellular] ⇌ H+ [cytosol] + XAN [cytosol]. Xanthine ion-coupled transport (EC 2.A.40.-.-), encoded by 33959_._305_._peg_._1524.
- H2O [cytosol] + ATP [cytosol] + Gly-Gln [extracellular] → ADP [cytosol] + Phosphate [cytosol] + H+ [cytosol] + Gly-Gln [cytosol]. oligopeptide-transporting ATPase (EC 3.6.3.23, 3.A.1.5.-), encoded by 33959_._305_._peg_._1346 or 33959_._305_._peg_._1344 or 33959_._305_._peg_._1347 or (33959_._305_._peg_._1267 or 33959_._305_._peg_._1342 or 33959_._305_._peg_._1343 or 33959_._305_._peg_._1392).
- H+ [extracellular] + Riboflavin [extracellular] ⇌ H+ [cytosol] + Riboflavin [cytosol]. riboflavin transport in via proton symport, encoded by 33959_._305_._peg_._669.
- H+ [extracellular] + D-Alanine [extracellular] ⇌ H+ [cytosol] + D-Alanine [cytosol]. D-alanine transport via proton symport (EC 2.A.3.1.-), encoded by (33959_._305_._peg_._1 or 33959_._305_._peg_._949) or (33959_._305_._peg_._1 or 33959_._305_._peg_._949).
- H2O [cytosol] + ATP [cytosol] + BET [extracellular] → ADP [cytosol] + Phosphate [cytosol] + H+ [cytosol] + BET [cytosol]. Glycine betaine transport via ABC system (EC 3.A.1.12.-), encoded by (33959_._305_._peg_._1050 and 33959_._305_._peg_._1051 and 33959_._305_._peg_._1051) or 33959_._305_._peg_._1050.
- H2O [cytosol] + ATP [cytosol] + Gly-Tyr [extracellular] → ADP [cytosol] + Phosphate [cytosol] + H+ [cytosol] + Gly-Tyr [cytosol]. Gly-Try ABC transporters (EC 3.A.1.5.-), encoded by 33959_._305_._peg_._1346 or 33959_._305_._peg_._1344 or 33959_._305_._peg_._1347 or (33959_._305_._peg_._1267 or 33959_._305_._peg_._1342 or 33959_._305_._peg_._1343 or 33959_._305_._peg_._1392).
- H2O [cytosol] + ATP [cytosol] + fe3 [extracellular] → ADP [cytosol] + Phosphate [cytosol] + H+ [cytosol] + fe3 [cytosol]. ATP phosphohydrolase (ferric-ion-transporting) (EC 3.6.3.30, 7.2.2.e), no gene assigned.
- H+ [cytosol] + Na+ [extracellular] ⇌ H+ [extracellular] + Na+ [cytosol]. Proton sodium antiport, encoded by 33959_._305_._peg_._1163 or 33959_._305_._peg_._1163.
- Co2+ [cytosol] ⇌ Co2+ [extracellular]. cobalt transport in/out via permease (no H+), encoded by 33959_._305_._peg_._1246.
- H2O [cytosol] + ATP [cytosol] + ARSENOBETAINE [extracellular] → ADP [cytosol] + Phosphate [cytosol] + H+ [cytosol] + ARSENOBETAINE [cytosol]. arsenobetaine transport in via ABC system, encoded by 33959_._305_._peg_._1050 and 33959_._305_._peg_._1051 and 33959_._305_._peg_._1051.
- H2O [cytosol] + ATP [cytosol] + L-Methionine S-oxide [extracellular] → ADP [cytosol] + Phosphate [cytosol] + H+ [cytosol] + L-Methionine S-oxide [cytosol]. L-methionine S-oxide transport via ABC system, encoded by 33959_._305_._peg_._1728 and 33959_._305_._peg_._1730.
- H2O [cytosol] + ATP [cytosol] + Hg2+ [cytosol] → ADP [cytosol] + Phosphate [cytosol] + H+ [cytosol] + Hg2+ [extracellular]. Mercury (Hg+2) ABC transporter, encoded by 33959_._305_._peg_._1221 or 33959_._305_._peg_._71.
- H2O [cytosol] + ATP [cytosol] + Ala-Leu [extracellular] → ADP [cytosol] + Phosphate [cytosol] + H+ [cytosol] + Ala-Leu [cytosol]. oligopeptide-transporting ATPase (EC 3.6.3.23, 3.A.1.5.-), encoded by 33959_._305_._peg_._1346 or 33959_._305_._peg_._1344 or 33959_._305_._peg_._1347 or (33959_._305_._peg_._1267 or 33959_._305_._peg_._1342 or 33959_._305_._peg_._1343 or 33959_._305_._peg_._1392).
- H2O [cytosol] + ATP [cytosol] + gly-asp-L [extracellular] → ADP [cytosol] + Phosphate [cytosol] + H+ [cytosol] + gly-asp-L [cytosol]. oligopeptide-transporting ATPase (EC 3.6.3.23), encoded by 33959_._305_._peg_._1346 or 33959_._305_._peg_._1344 or 33959_._305_._peg_._1347 or (33959_._305_._peg_._1267 or 33959_._305_._peg_._1342 or 33959_._305_._peg_._1343 or 33959_._305_._peg_._1392).
- 0.5 O2 [cytosol] + 2 H+ [cytosol] + Menaquinol 8 [cytosol] → H2O [cytosol] + 2 H+ [extracellular] + Menaquinone 8 [cytosol]. cytochrome oxidase bd (menaquinol-8: 2 protons), encoded by 33959_._305_._peg_._1185 or 33959_._305_._peg_._1186.
- H2O [cytosol] + ATP [cytosol] + D-Ribose [extracellular] → ADP [cytosol] + Phosphate [cytosol] + H+ [cytosol] + D-Ribose [cytosol]. monosaccharide-transporting ATPase (EC 3.6.3.17), encoded by 33959_._305_._peg_._572.
- H+ [extracellular] + HYXN [extracellular] ⇌ H+ [cytosol] + HYXN [cytosol]. Hypoxanthine ion-coupled transport, encoded by 33959_._305_._peg_._1208 or 33959_._305_._peg_._1210 or 33959_._305_._peg_._1212.
- H2O [cytosol] + ATP [cytosol] + crotonobetaine [extracellular] → ADP [cytosol] + Phosphate [cytosol] + H+ [cytosol] + crotonobetaine [cytosol]. Crotono-betaine ABC transport, encoded by 33959_._305_._peg_._1050 and 33959_._305_._peg_._1051 and 33959_._305_._peg_._1051.
- H2O [cytosol] + ATP [cytosol] + gly-pro-L [extracellular] → ADP [cytosol] + Phosphate [cytosol] + H+ [cytosol] + gly-pro-L [cytosol]. Dipeptide transport via ABC system (gly-pro-L) (EC 3.A.1.5.-), encoded by 33959_._305_._peg_._1346 or 33959_._305_._peg_._1344 or 33959_._305_._peg_._1347 or (33959_._305_._peg_._1267 or 33959_._305_._peg_._1342 or 33959_._305_._peg_._1343 or 33959_._305_._peg_._1392).
- H2O [cytosol] + ATP [cytosol] + Gly-Leu [extracellular] → ADP [cytosol] + Phosphate [cytosol] + H+ [cytosol] + Gly-Leu [cytosol]. Gly-Leu ABC transporters (EC 3.A.1.5.-), encoded by 33959_._305_._peg_._1346 or 33959_._305_._peg_._1344 or 33959_._305_._peg_._1347 or (33959_._305_._peg_._1267 or 33959_._305_._peg_._1342 or 33959_._305_._peg_._1343 or 33959_._305_._peg_._1392).
- O2 [extracellular] ⇌ O2 [cytosol]. O2 transport via diffusion, no gene assigned.
- H2O [cytosol] + ATP [cytosol] + gly-glu-L [extracellular] → ADP [cytosol] + Phosphate [cytosol] + H+ [cytosol] + gly-glu-L [cytosol]. Dipeptide transport via ABC system (gly-glu), encoded by 33959_._305_._peg_._1346 or 33959_._305_._peg_._1344 or 33959_._305_._peg_._1347 or (33959_._305_._peg_._1267 or 33959_._305_._peg_._1342 or 33959_._305_._peg_._1343 or 33959_._305_._peg_._1392).
- H2O [cytosol] + ATP [cytosol] + Ala-Gln [extracellular] → ADP [cytosol] + Phosphate [cytosol] + H+ [cytosol] + Ala-Gln [cytosol]. oligopeptide-transporting ATPase (EC 3.6.3.23, 3.A.1.5.-), encoded by 33959_._305_._peg_._1346 or 33959_._305_._peg_._1344 or 33959_._305_._peg_._1347 or (33959_._305_._peg_._1267 or 33959_._305_._peg_._1342 or 33959_._305_._peg_._1343 or 33959_._305_._peg_._1392).
- H+ [extracellular] + Uracil [extracellular] ⇌ H+ [cytosol] + Uracil [cytosol]. Uracil permease (EC 2.A.40.-.-), encoded by 33959_._305_._peg_._1635.
- H2O [cytosol] + ATP [cytosol] + met-L-ala-L [extracellular] → ADP [cytosol] + Phosphate [cytosol] + H+ [cytosol] + met-L-ala-L [cytosol]. Dipeptide transport via ABC system (met-ala) (EC 3.A.1.5.-), encoded by 33959_._305_._peg_._1346 or 33959_._305_._peg_._1344 or 33959_._305_._peg_._1347 or (33959_._305_._peg_._1267 or 33959_._305_._peg_._1342 or 33959_._305_._peg_._1343 or 33959_._305_._peg_._1392).
- H2O [cytosol] + ATP [cytosol] + gly-asn-L [extracellular] → ADP [cytosol] + Phosphate [cytosol] + H+ [cytosol] + gly-asn-L [cytosol]. Dipeptide transport via ABC system (gly-asn) (EC 3.A.1.5.-), encoded by 33959_._305_._peg_._1346 or 33959_._305_._peg_._1344 or 33959_._305_._peg_._1347 or (33959_._305_._peg_._1267 or 33959_._305_._peg_._1342 or 33959_._305_._peg_._1343 or 33959_._305_._peg_._1392).
- K+ [extracellular] ⇌ K+ [cytosol]. Potassium uptake (EC 1.A.1.-.-), encoded by 33959_._305_._peg_._485.
- H2O [cytosol] + ATP [cytosol] + Ala-His [extracellular] → ADP [cytosol] + Phosphate [cytosol] + H+ [cytosol] + Ala-His [cytosol]. oligopeptide-transporting ATPase (EC 3.6.3.23, 3.A.1.5.-), encoded by 33959_._305_._peg_._1346 or 33959_._305_._peg_._1344 or 33959_._305_._peg_._1347 or (33959_._305_._peg_._1267 or 33959_._305_._peg_._1342 or 33959_._305_._peg_._1343 or 33959_._305_._peg_._1392).
- H2O [cytosol] + ATP [cytosol] + Thiamin [extracellular] → ADP [cytosol] + Phosphate [cytosol] + H+ [cytosol] + Thiamin [cytosol]. thiamine transport via ABC system (EC 7.6.2.p), encoded by 33959_._305_._peg_._908.
- CO2 [extracellular] ⇌ CO2 [cytosol]. CO2 transporter via diffusion, no gene assigned.
- H+ [extracellular] + L-Isoleucine [extracellular] → H+ [cytosol] + L-Isoleucine [cytosol]. Branched chain amino acid:H+ symporter (Isoleucine), no gene assigned.
- Mn2+ [extracellular] + H+ [extracellular] → Mn2+ [cytosol] + H+ [cytosol]. manganese transport in via proton symport (EC 2.A.55.-.-), no gene assigned.
- H+ [extracellular] + Putrescine [extracellular] → H+ [cytosol] + Putrescine [cytosol]. Transport of putrescine, extracellular, no gene assigned.
- Ca2+ [extracellular] + H+ [cytosol] → Ca2+ [cytosol] + H+ [extracellular]. calcium transport in/out via proton antiporter (EC 2.A.19.-.-), no gene assigned.
- Menaquinone 7 [extracellular] → Menaquinone 7 [cytosol]. Menaquinone transport, no gene assigned.
- H2O [cytosol] + ATP [cytosol] + meso-2,6-Diaminopimelate [extracellular] → ADP [cytosol] + Phosphate [cytosol] + H+ [cytosol] + meso-2,6-Diaminopimelate [cytosol]. M-diaminopimelic acid ABC transport (EC 7.4.2.-), no gene assigned.
- CoA [extracellular] → CoA [cytosol]. CoA transporter, no gene assigned.
- 2 H+ [extracellular] + Dephospho-CoA [extracellular] → 2 H+ [cytosol] + Dephospho-CoA [cytosol]. Dephospho-CoA transporter, no gene assigned.
- H2O [cytosol] + ATP [cytosol] + Heme [extracellular] → ADP [cytosol] + Phosphate [cytosol] + Heme [cytosol] + H+ [cytosol]. Heme transport via ABC system, no gene assigned.
- L-Tryptophan [extracellular] + H+ [extracellular] → L-Tryptophan [cytosol] + H+ [cytosol]. L-tryptophan transport in via proton symport (EC 2.A.3.1.-), no gene assigned.
- Sulfate [extracellular] + H+ [extracellular] → Sulfate [cytosol] + H+ [cytosol]. sulfate transport in via proton symport (EC 2.A.53.-.-), no gene assigned.
- NADP [extracellular] → NADP [cytosol]. NADP transporter, no gene assigned.
- H+ [extracellular] + ocdca [extracellular] → H+ [cytosol] + ocdca [cytosol]. Octadecanoate transport via proton symport, no gene assigned.
- H+ [extracellular] + L-Valine [extracellular] → H+ [cytosol] + L-Valine [cytosol]. L-valine transport in via proton symport, no gene assigned.
- Cl- [extracellular] → Cl- [cytosol]. chlorideion transport out via diffusion, no gene assigned.
- L-Arginine [extracellular] + H+ [extracellular] → L-Arginine [cytosol] + H+ [cytosol]. ARGt2, no gene assigned.
- H+ [extracellular] + Folate [extracellular] → H+ [cytosol] + Folate [cytosol]. folate transport via proton simport, no gene assigned.
- L-Lysine [extracellular] + H+ [extracellular] → L-Lysine [cytosol] + H+ [cytosol]. L-lysine reversible transport via proton symport, no gene assigned.
- H2O [cytosol] + ATP [cytosol] + Spermidine [extracellular] → ADP [cytosol] + Phosphate [cytosol] + H+ [cytosol] + Spermidine [cytosol]. spermidine transport via ABC system (EC 3.6.3.31), no gene assigned.
- H2O [cytosol] + ATP [cytosol] + Cu2+ [extracellular] → ADP [cytosol] + Phosphate [cytosol] + Cu2+ [cytosol] + H+ [cytosol]. Copper transport via ABC system, encoded by 33959_._305_._peg_._1221 or 33959_._305_._peg_._71.
- H2O [cytosol] + ATP [cytosol] + Cu2+ [cytosol] → ADP [cytosol] + Phosphate [cytosol] + Cu2+ [extracellular] + H+ [cytosol]. Copper-transporting ATPase (EC 3.6.3.-, 3.6.3.4, 3.A.3.-.-), encoded by 33959_._305_._peg_._1221 or 33959_._305_._peg_._71.
- H2O [cytosol] + ATP [cytosol] + Mg [extracellular] → ADP [cytosol] + Phosphate [cytosol] + H+ [cytosol] + Mg [cytosol]. Mg2+-importing ATPase (EC 3.6.3.2, 7.2.2.m), no gene assigned.
- Mg [cytosol] ⇌ Mg [extracellular]. magnesium transport in/out via permease (no H+) (EC 1.A.35.-.-), encoded by 33959_._305_._peg_._1246.